Glucosinolate biosynthesis in Corynebacterium urealyticum DSM 7111
Subsystem of 1267754.3 (emmamglass/PATHGENN), a genome-scale metabolic model of Corynebacterium urealyticum DSM 7111. It holds 6 reactions and 1 gene.
The model file names no subsystems; reactions are grouped by the subsystem or pathway that their identifiers have in BiGG, VMH, KEGG or MetaCyc, so a group may be only a fragment of its pathway.
Gene identifiers with a prefix, such as cua:CU7111_0761, appear to be sequence matches in KEGG and can belong to other species.

- 2-(2'-Methylthio)ethylmalate <-> 3-(2'-Methylthio)ethylmalate in the cytosol. 2-(2'-methylthio)ethylmalate hydroxymutase (EC 5.4.4.-), encoded by cua:CU7111_0761.
- 2-(7'-Methylthio)heptylmalate <-> 3-(7'-Methylthio)heptylmalate in the cytosol. 2-(3'-methylthio)heptylmalate hydroxymutase (EC 5.4.4.-), encoded by cua:CU7111_0761.
- 2-(4'-Methylthio)butylmalate <-> 3-(4'-Methylthio)butylmalate in the cytosol. 2-(3'-methylthio)butylmalate hydroxymutase (EC 5.4.4.-), encoded by cua:CU7111_0761.
- 2-(5'-Methylthio)pentylmalate <-> 3-(5'-Methylthio)pentylmalate in the cytosol. 2-(3'-methylthio)pentylmalate hydroxymutase (EC 5.4.4.-), encoded by cua:CU7111_0761.
- 2-(6'-Methylthio)hexylmalate <-> 3-(6'-Methylthio)hexylmalate in the cytosol. 2-(3'-methylthio)hexylmalate hydroxymutase (EC 5.4.4.-), encoded by cua:CU7111_0761.
- 2-(3'-Methylthio)propylmalate <-> 3-(3'-Methylthio)propylmalate in the cytosol. 2-(3'-methylthio)propylmalate hydroxymutase (EC 5.4.4.-), encoded by cua:CU7111_0761.